One subsystem of EMBL GEMs Mycobacterium komanii GPK 1020, a genome-scale metabolic model of Mycobacterium komanii GPK 1020: 11 reactions and 15 genes.
The model file names no subsystems; reactions are grouped by the subsystem or pathway that their identifiers have in BiGG, VMH, KEGG or MetaCyc, so a group may be only a fragment of its pathway.

1. Alanyl aminopeptidase (cys-gly), EC 3.4.13.18
   Cys-Gly + H2O → L-Cysteine + Glycine  (cytosol)
   Genes: WP_090274325.1 or WP_090277788.1

2. Sulfate adenyltransferase, EC 2.7.7.4
   ATP + GTP + H2O + Sulfate → Adenosine 5'-phosphosulfate + GDP + Phosphate + Diphosphate  (cytosol)
   Genes: WP_059165181.1 or (WP_090276845.1 and WP_090276846.1)

3. Adenylyl-sulfate kinase, EC 2.7.1.25
   Adenosine 5'-phosphosulfate + ATP → ADP + H+ + 3'-Phosphoadenylyl sulfate  (cytosol)
   Genes: WP_090276845.1 and WP_090276846.1

4. Phosphoadenylyl-sulfate reductase (thioredoxin), EC 1.8.4.8
   3'-Phosphoadenylyl sulfate + Reduced thioredoxin → 2 H+ + Adenosine 3',5'-bisphosphate + Sulfite + Oxidized thioredoxin  (cytosol)
   Genes: WP_090277091.1 or WP_090277923.1 or WP_090278699.1

5. 3',5'-bisphosphate nucleotidase, EC 3.1.3.7
   H2O + Adenosine 3',5'-bisphosphate → AMP + Phosphate  (cytosol)
   Genes: WP_090276844.1 or WP_090281517.1

6. Sulfite reductase  NADPH2, EC 1.8.1.2
   5 H+ + 3 NADPH + Sulfite → 3 H2O + Hydrogen sulfide + 3 NADP+  (cytosol)

7. Cysteine synthase, EC 2.5.1.65
   O-Acetyl-L-serine + Hydrogen sulfide → Acetate + L-Cysteine + H+  (cytosol)
   Genes: WP_090275500.1 or WP_090278486.1

8. Phosphoadenylyl-sulfate reductase (glutaredoxin), EC 1.8.4.8
   Glutaredoxin (reduced) + 3'-Phosphoadenylyl sulfate → Glutaredoxin (oxidized) + 2 H+ + Adenosine 3',5'-bisphosphate + Sulfite  (cytosol)
   Genes: WP_068296060.1

9. Serine O-acetyltransferase, EC 2.3.1.30
   Acetyl-CoA + L-Serine ⇌ O-Acetyl-L-serine + CoA  (cytosol)
   Genes: WP_090275864.1

10. O-acetyl-L-serine sulfhydrylase, EC 2.5.1.47
   O-Acetyl-L-serine + Thiosulfate → Acetate + S-Sulfo-L-cysteine  (cytosol)
   Genes: WP_090276809.1

11. S-sulfo-L-cysteine sulfite lyase
   2 Reduced glutathione + S-Sulfo-L-cysteine → L-Cysteine + Oxidized glutathione + H+ + Sulfite  (cytosol)

Subsystem: Cysteine Metabolism